C5-Branched dibasic acid metabolism in Corynebacterium pseudotuberculosis
Subsystem of 1719.86 (emmamglass/Bacterial_Pathogens_GENRE_Database), a genome-scale metabolic model of Corynebacterium pseudotuberculosis. It holds 4 reactions and 4 genes.
The model file names no subsystems; reactions are grouped by the subsystem or pathway that their identifiers have in BiGG, VMH, KEGG or MetaCyc, so a group may be only a fragment of its pathway.
The model names genes by KEGG entries, such as cpl:Cp3995_1186. These are probably homologs, not this organism's own genes.

- S-Citramalate + Succinyl-CoA <=> Succinate + L-Citramalyl-CoA in the cytosol. Succinyl-CoA:citramalate CoA-transferase (EC 2.8.3.7), encoded by cpl:Cp3995_1186.
- Itaconate + Succinyl-CoA <=> Succinate + Itaconyl-CoA in the cytosol. Succinyl-CoA:citramalate CoA-transferase (EC 2.8.3.20, 2.8.3.7), encoded by cpl:Cp3995_1186.
- L-Citramalyl-CoA <=> Itaconyl-CoA + H2O in the cytosol. (3S)-Citramalyl-Coa Hydro-Lyase (Itaconyl-Coa-Forming) (EC 4.2.1.56), encoded by cpl:Cp3995_1184.
- L-Citramalyl-CoA <=> Acetyl-CoA + Pyruvate in the cytosol. (3S)-Citramalyl-Coa Pyruvate-Lyase (Acetyl-Coa-Forming) (EC 4.1.3.24, 4.1.3.25), encoded by cpl:Cp3995_1183 or bho:D560_1018.

Genes: cpl:Cp3995_1183, bho:D560_1018, cpl:Cp3995_1184, cpl:Cp3995_1186